Path2Models BMID000000142036: Sphingolipid metabolism
Organism: Danio rerio
31 reactions and 58 genes.
The model assigns no subsystems; reactions are grouped by the KEGG pathway of their KEGG reaction, so a group may be only a fragment of its pathway. Arrows are two-way because the pipeline did not curate directions.

- H2O + N-acyl-sphinganine ⇌ sphinganine + fatty acid anion in the intracellular. N-acylsphingosine amidohydrolase (EC 3.5.1.23), encoded by acer3 or asah1b or asah1a or asah2.
- H2O + N-acyl-4-hydroxysphinganine ⇌ fatty acid anion + 4-hydroxysphinganine in the intracellular. Phytoceramide amidohydrolase (EC 3.5.1.23), encoded by asah1b or asah1a or asah2.
- N-acylsphingosine + H2O ⇌ sphingosine(1+) + fatty acid anion in the intracellular. N-Acylsphingosine amidohydrolase (EC 3.5.1.23), encoded by acer2 or asah1b or asah1a or asah2 or acer1.
- H(+) + N-acylsphingosine + CoA ⇌ sphingosine(1+) + acyl-CoA in the intracellular. acyl-CoA:sphingosine N-acyltransferase (EC 2.3.1.24), encoded by cers4b or cers2a or cers5 or cers6 or cers1.
- H(+) + CoA + N-acyl-sphinganine ⇌ sphinganine + acyl-CoA in the intracellular. acyl-CoA:sphingosine N-acyltransferase (EC 2.3.1.24), encoded by cers4b or cers2a or cers5 or cers6 or cers1.
- CoA + N-acyl-4-hydroxysphinganine ⇌ acyl-CoA + 4-hydroxysphinganine in the intracellular. acyl-CoA: phytosphingosine N-acyltransferase (EC 2.3.1.24), encoded by asah1b or asah1a or asah2.
- H2O + (2S,3R)-2-azaniumyl-3-hydroxyoctadecyl phosphate ⇌ sphinganine + phosphate in the intracellular. 3-sn-phosphatidate phosphohydrolase (EC 3.1.3.-, 3.1.3.4), encoded by sgpp1b or sgpp2 or plpp2b or plpp3 or ppap2d or plpp2a or plpp1a or plpp1b.
- H(+) + 3-dehydro-D-sphinganine + NADPH ⇌ sphinganine + NADP(+) in the intracellular. Sphinganine:NADP+ 3-oxidoreductase (EC 1.1.1.102), encoded by kdsr.
- H(+) + (2S,3R)-2-azaniumyl-3-hydroxyoctadecyl phosphate + ADP ⇌ ATP + sphinganine in the intracellular. ATP:sphinganine 1-phosphotransferase (EC 2.7.1.91), encoded by sphk2 or sphk1.
- H2O + sphingosine 1-phosphate ⇌ sphingosine(1+) + phosphate in the intracellular. 3-sn-phosphatidate phosphohydrolase (EC 3.1.3.-, 3.1.3.4), encoded by plpp2b or plpp3 or ppap2d or plpp2a or plpp1a or plpp1b.
- H(+) + sphingosine 1-phosphate + ADP ⇌ sphingosine(1+) + ATP in the intracellular. ATP:sphingosine 1-phosphotransferase (EC 2.7.1.91), encoded by sphk2 or sphk1.
- AH2 + dioxygen + N-acyl-sphinganine ⇌ N-acylsphingosine + 2 H2O + an oxidized electron acceptor in the intracellular. R06519 (EC 1.14.-.-), encoded by degs1 or degs2.
- H2O + N-acyl-sphingosylphosphocholine ⇌ H(+) + N-acylsphingosine + choline phosphate in the intracellular. Sphingomyelin cholinephosphohydrolase (EC 3.1.4.12, 3.1.4.3), encoded by enpp7.1 or enpp7.2 or smpd1 or enpp7.1 or enpp7.2 or smpd2a or smpd5 or smpd3 or zgc:153896 or smpd4 or smpd2b or sgms1b.
- H(+) + ADP + ceramide phosphate ⇌ N-acylsphingosine + ATP in the intracellular. ATP:ceramide 1-phosphotransferase (EC 2.7.1.138), encoded by cerk or zgc:158263.
- H2O + ceramide phosphate ⇌ N-acylsphingosine + phosphate in the intracellular. 3-sn-phosphatidate phosphohydrolase (EC 3.1.3.-, 3.1.3.4), encoded by plpp2b or plpp3 or ppap2d or plpp2a or plpp1a or plpp1b.
- H(+) + UDP + D-galactosyl-N-acylsphingosine ⇌ N-acylsphingosine + UDP-alpha-D-galactose in the intracellular. UDP-galactose:N-acylsphingosine D-galactosyltransferase (EC 2.4.1.47), encoded by ugt8 or galcb or galca.
- H2O + beta-D-glucosyl-(1<->1)-ceramide ⇌ N-acylsphingosine + D-glucopyranose in the intracellular. D-Glucosyl-N-acylsphingosine glucohydrolase (EC 3.2.1.45, 3.2.1.62), encoded by gba1 or ugcg.
- H(+) + UDP + beta-D-glucosyl-(1<->1)-ceramide ⇌ N-acylsphingosine + UDP-D-glucose(2-) in the intracellular. UDP-glucose:N-acylsphingosine D-glucosyltransferase (EC 2.4.1.80), encoded by ugcg or gba1.
- H2O + D-galactosyl-N-acylsphingosine ⇌ N-acylsphingosine + D-galactopyranose in the intracellular. D-galactosyl-N-acylsphingosine galactohydrolase (EC 3.2.1.46, 3.2.1.62), encoded by galcb or galca or ugt8.
- N-acylsphingosine + a 1,2-diacyl-sn-glycero-3-phosphocholine ⇌ N-acyl-sphingosylphosphocholine + 1,2-diacyl-sn-glycerol in the intracellular. ceramide:phosphatidylcholine cholinephosphotransferase (EC 2.7.8.27, 2.7.8.3), encoded by sgms1b or enpp7.1 or enpp7.2 or smpd1 or enpp7.1 or enpp7.2 or smpd2a or smpd5 or smpd3 or zgc:153896 or smpd4 or smpd2b.
- H(+) + CMP + N-acyl-sphingosylphosphocholine ⇌ N-acylsphingosine + CDP-choline(1-) in the intracellular. CDP-choline:N-acylsphingosine cholinephosphotransferase (EC 2.7.8.3), encoded by enpp7.1 or enpp7.2 or smpd1 or enpp7.1 or enpp7.2 or sgms1b or smpd2a or smpd5 or smpd3 or zgc:153896 or smpd4 or smpd2b.
- H2O + lactosyl-N-acylsphingosine ⇌ D-galactosyl-N-acylsphingosine + D-galactopyranose in the intracellular. Digalactosylceramide galactohydrolase (EC 3.2.1.22), encoded by gla.
- galactosylceramide sulfate + adenosine 3',5'-bisphosphate ⇌ 3'-phosphoadenosine-5'-phosphosulfate + D-galactosyl-N-acylsphingosine in the intracellular. 3'-Phosphoadenylylsulfate:galactosylceramide 3'-sulfotransferase (EC 2.8.2.11), encoded by gal3st1a.
- H2O + GM4 ⇌ H(+) + N-acetylneuraminate + D-galactosyl-N-acylsphingosine in the intracellular. Acylneuraminyl hydrolase (EC 3.2.1.18), encoded by neu3.5 or neu3.2 or neu4 or neu3.3 or neu1 or neu3.1 or neu3.4.
- 2 H(+) + D-galactosyl-N-acylsphingosine + sulfate ⇌ galactosylceramide sulfate + H2O in the intracellular. Sulfatide sulfohydrolase (EC 3.1.6.1, 3.1.6.8), encoded by arsa.
- lactosyl-N-acylsphingosine + 3'-phosphoadenosine-5'-phosphosulfate ⇌ adenosine 3',5'-bisphosphate + Digalactosylceramidesulfate in the intracellular. 3'-Phosphoadenylylsulfate:digalactosylceramide 3'-sulfotransferase (EC 2.8.2.11), encoded by gal3st1a.
- H2O + lactosyl-N-acylsphingosine ⇌ beta-D-glucosyl-(1<->1)-ceramide + D-galactopyranose in the intracellular. R06099 (EC 3.2.1.23), encoded by glb1 or b4galt6.
- H(+) + UDP + lactosyl-N-acylsphingosine ⇌ beta-D-glucosyl-(1<->1)-ceramide + UDP-alpha-D-galactose in the intracellular. UDP-galactose:beta-D-glucosyl-(1<->1)-ceramide beta-1,4-galactosyltransferase (EC 2.4.1.274, 2.4.1.275), encoded by b4galt6 or glb1.
- H(+) + L-serine + palmitoyl-CoA ⇌ CoA + CO(2) + 3-dehydro-D-sphinganine in the intracellular. Palmitoyl-CoA:L-serine C-palmitoyltransferase (decarboxylating) (EC 2.3.1.50), encoded by sptlc3 or sptlc2a or sptlc1 or sptlc2b.
- (2S,3R)-2-azaniumyl-3-hydroxyoctadecyl phosphate ⇌ phosphoethanolamine + hexadecanal in the intracellular. Sphinganine-1-phosphate pamlmitaldehyde-lyase (EC 4.1.2.27), encoded by sgpl1.
- trans-hexadec-2-enal + phosphoethanolamine ⇌ sphingosine 1-phosphate in the intracellular. sphingosine-1-phosphate palmitaldehyde-lyase (phosphoethanolamine-forming) (EC 4.1.2.-, 4.1.2.27), encoded by sgpl1.

Genes: acer3, asah1b, asah1a, asah2, sgpp1b, sgpp2, plpp2b, plpp3, ppap2d, plpp2a, plpp1a, plpp1b, cers4b, cers2a, cers5, cers6, cers1, degs1, degs2, enpp7.1, enpp7.2, smpd1, smpd2a, smpd5, smpd3, zgc:153896, smpd4, smpd2b, sgms1b, cerk, zgc:158263, sptlc3, sptlc2a, sptlc1, sptlc2b, kdsr, gal3st1a, gla, neu3.5, neu3.2, neu4, neu3.3, neu1, neu3.1, neu3.4, ugt8, galcb, galca, glb1, b4galt6, gba1, ugcg, acer2, acer1, sphk2, sphk1, sgpl1, arsa